Glyoxylate and dicarboxylate metabolism - Lysinibacillus sp. Ag94
KEGG pathway lyq00630
Organism: Lysinibacillus sp. Ag94 (Prokaryotes > Bacteria > Bacilli > Lysinibacillus)
The steps and any description are KEGG's general ones. This genome's genes are matched to them by orthology.
Only part of this genome's gene assignments is listed here.
Class: Metabolism > Carbohydrate metabolism

## Glyoxylate cycle (module M00012, complete in this genome)
Step 1: Acetyl-CoA + Oxaloacetate <=> Citrate. Citrate + CoA <=> Acetyl-CoA + H2O + Oxaloacetate (R00351, EC 2.3.3.1, 2.3.3.5). Catalysed by citrate synthase: mmgD (MY533_10945); 2-methylcitrate synthase: citZ (MY533_16830).
Step 2: Citrate <=> cis-Aconitate. Citrate <=> cis-Aconitate + H2O (R01325, EC 4.2.1.3). Catalysed by aconitate hydratase A / 2-methylisocitrate dehydratase: acnA (MY533_11605).
Step 3: cis-Aconitate <=> Isocitrate. Isocitrate <=> cis-Aconitate + H2O (R01900, EC 4.2.1.3). Catalysed by aconitate hydratase A / 2-methylisocitrate dehydratase: acnA.
Step 4: Isocitrate => Glyoxylate. Isocitrate <=> Succinate + Glyoxylate (R00479, EC 4.1.3.1). Catalysed by isocitrate/methylisocitrate lyase: aceA (MY533_00505).
Step 5: Acetyl-CoA + Glyoxylate <=> (S)-Malate. (S)-Malate + CoA <=> Acetyl-CoA + H2O + Glyoxylate (R00472, EC 2.3.3.9). Catalysed by malate synthase: aceB (MY533_00510).
Step 6: (S)-Malate <=> Oxaloacetate. (S)-Malate + NAD+ <=> Oxaloacetate + NADH + H+ (R00342, EC 1.1.1.37). Catalysed by malate dehydrogenase: mdh (MY533_07100), mdh (MY533_16820).

## Propanoyl-CoA metabolism, propanoyl-CoA => succinyl-CoA (module M00741, partly present)
Step 1: Propanoyl-CoA => (S)-Methylmalonyl-CoA. Reaction R01859.
Step 2: (S)-Methylmalonyl-CoA => (R)-Methylmalonyl-CoA. (R)-Methylmalonyl-CoA <=> (S)-Methylmalonyl-CoA (R02765, EC 5.1.99.1). Catalysed by methylmalonyl-CoA/ethylmalonyl-CoA epimerase: mce (MY533_13410).
Step 3: (R)-Methylmalonyl-CoA <=> Succinyl-CoA (R00833, EC 5.4.99.2). Catalysed by methylmalonyl-CoA mutase: scpA (MY533_13435).

## Further reactions
- Acetyl-CoA => Acetoacetyl-CoA. 2 Acetyl-CoA <=> CoA + Acetoacetyl-CoA (R00238, EC 2.3.1.9). Catalysed by acetyl-CoA C-acetyltransferase: MY533_01830.
- (2S)-Ethylmalonyl-CoA <=> (2R)-Ethylmalonyl-CoA (R09979, EC 5.1.99.1). Catalysed by methylmalonyl-CoA/ethylmalonyl-CoA epimerase: mce.
- Hydrogen peroxide => Oxygen. 2 Hydrogen peroxide <=> Oxygen + 2 H2O (R00009, EC 1.11.1.6). Catalysed by catalase: MY533_00860.
- Glycine => Ammonia. Glycine + Tetrahydrofolate + NAD+ <=> 5,10-Methylenetetrahydrofolate + Ammonia + CO2 + NADH + H+ (R01221, EC 1.4.1.27). Catalysed by glycine cleavage system P protein (glycine dehydrogenase) subunit 1: gcvPA (MY533_14110); dihydrolipoyl dehydrogenase: lpdA (MY533_03145), lpdA (MY533_03575), lpdA (MY533_13460); glycine cleavage system T protein (aminomethyltransferase): gcvT (MY533_14115); glycine cleavage system H protein: gcvH (MY533_18055).
- L-Glutamate => L-threo-3-Methylaspartate. L-threo-3-Methylaspartate <=> L-Glutamate (R00262, EC 5.4.99.1). Catalysed by methylaspartate mutase sigma subunit: glmS (MY533_04720).
- Oxalate => Formate. Oxalate <=> Formate + CO2 (R00522, EC 4.1.1.2). Catalysed by oxalate decarboxylase: MY533_11505.
- Formate <=> CO2. Formate + NAD+ <=> H+ + CO2 + NADH (R00519, EC 1.17.1.9). Catalysed by formate dehydrogenase major subunit: fdhF (MY533_15945).
- L-Glutamate => L-Glutamine. ATP + L-Glutamate + Ammonia <=> ADP + Orthophosphate + L-Glutamine (R00253, EC 6.3.1.2). Catalysed by glutamine synthetase: glnA (MY533_05305), glnA (MY533_05725).
- Acetate => Acetyl-CoA. ATP + Acetate + CoA <=> AMP + Diphosphate + Acetyl-CoA (R00235, EC 6.2.1.1). Catalysed by acetyl-CoA synthetase: MY533_21110.
- meso-Tartaric acid <=> 2-Hydroxy-3-oxosuccinate. meso-Tartaric acid + NAD+ <=> 2-Hydroxy-3-oxosuccinate + NADH + H+ (R02545, EC 1.1.1.93). Catalysed by tartrate dehydrogenase/decarboxylase / D-malate dehydrogenase: MY533_03770.
- (R,R)-Tartaric acid <=> 2-Hydroxy-3-oxosuccinate. (R,R)-Tartaric acid + NAD+ <=> 2-Hydroxy-3-oxosuccinate + NADH + H+ (R06180, EC 1.1.1.93). Catalysed by tartrate dehydrogenase/decarboxylase / D-malate dehydrogenase: MY533_03770.

## Modules complete in this genome
- Glyoxylate cycle (M00012)
